Model Exported from COBRA Toolbox (yms-xjtu/gsmmv1): Transport
Organism: an organism or community that the file does not name
7 reactions and 1 gene.

- H2 [cytosol] <=> H2 [extracellular]. hydrogen transport via diffusion (extracellular to periplasm), no gene assigned.
- Phosphate [cytosol] + H+ [cytosol] => Phosphate [extracellular] + H+ [extracellular]. Inorganic phosphate transport via proton symport (EC 2.A.20.-.-), encoded by TX73_RS11800.
- H+ [cytosol] + Cl- [extracellular] <=> H+ [extracellular] + Cl- [cytosol]. Cl-/H+ antiport, no gene assigned.
- H2O [cytosol] + ATP [cytosol] + fe3 [extracellular] => ADP [cytosol] + Phosphate [cytosol] + H+ [cytosol] + fe3 [cytosol]. ATP phosphohydrolase (ferric-ion-transporting) (EC 3.6.3.30), no gene assigned.
- H+ [extracellular] + Butyrate [extracellular] <=> H+ [cytosol] + Butyrate [cytosol]. Butyrate transport via proton symport, reversible, no gene assigned.
- 2 H+ [extracellular] + L-Malate [extracellular] <=> 2 H+ [cytosol] + L-Malate [cytosol]. Malate transport via proton symport (2 H), no gene assigned.
- H+ [extracellular] + 4-Coumarate [extracellular] <=> H+ [cytosol] + 4-Coumarate [cytosol]. 4-Coumarate proton symport transport, no gene assigned.